Glutamate metabolism in Clostridium perfringens ATCC 13124
Subsystem of AGORA2 Clostridium perfringens ATCC 13124, a genome-scale metabolic model of Clostridium perfringens ATCC 13124, version 2.01. It holds 5 reactions and 7 genes.

reaction | equation | compartment | EC | gene rule | PMID
glutamate racemase | D-Glutamate <-> L-glutamate | cytosol | 5.1.1.3 | 195103.1.2773.peg | -
Glutamine Synthetase | ATP + L-glutamate + Ammonium -> ADP + L-glutamine + proton + hydrogenphosphate | cytosol | 6.3.1.2 | 195103.1.2774_20.peg | -
glutaminase | L-glutamine + Water -> L-glutamate + Ammonium | cytosol | 1.4.1.13, 1.4.7.1, 3.5.1.2, 3.5.1.38, 4.3.3.6, 6.3.4.2, 6.3.5.2, 6.3.5.4, 6.3.5.5 | 195103.1.2190.peg or 195103.1.550.peg | -
Glutamate Decarboxylase | L-glutamate + proton -> 4-Aminobutanoate + Carbon dioxide | cytosol | 4.1.1.15 | g.203.peg.1808 or g.203.peg.2534 | -
L-Glutamate:NADP+ oxidoreductase (transaminating) | 2 L-glutamate + Nicotinamide adenine dinucleotide phosphate <-> 2-Oxoglutarate + L-glutamine + proton + Nicotinamide adenine dinucleotide phosphate - reduced | cytosol | 1.4.1.13 | g.203.peg.1075 and unknown gene | -